H. lacustris v0.0.1 (asaldivar93/haematococcus_lacustris): G_Pyruvate metabolism;Glyoxylate metabolism
Organism: an organism or community that the file does not name
3 reactions and 3 genes.

reaction | equation | compartment | EC | gene rule | PMID
(FeFe)-hydrogenase, chloroplast | 2 Reduced ferredoxin + 2 H+ <-> 2 Oxidized ferredoxin + H2 | chloroplast | 1.12.7.2, 1.12.99.- | KAJ9523664.1 | -
(FeFe)-hydrogenase, cytoplasm | 2 Reduced ferredoxin + 2 H+ <-> 2 Oxidized ferredoxin + H2 | cytoplasm | 1.12.7.2, 1.12.99.- | KAJ9523910.1 | -
(FeFe)-hydrogenase, mitochondria | 2 Reduced ferredoxin + 2 H+ <-> 2 Oxidized ferredoxin + H2 | mitochondrion | 1.12.7.2, 1.12.99.- | KAJ9523937.1 | -